AGORA2 Streptococcus agalactiae GD201008 001: O-glycan degradation
Organism: Streptococcus agalactiae GD201008 001
4 reactions and 1 gene.

- CMP-N-acetyl-beta-neuraminate(2-) + ganglioside GM1 <=> CMP + GD1b + proton in the cytosol. GD1b synthase, encoded by A964_RS02970.
- N-Acetyl-D-galactosaminyl-1,4-beta-N-acetylneuraminyl-2,3-alpha-D- galactosyl-1,4-beta-D-glucosylceramide + CMP-N-acetyl-beta-neuraminate(2-) <=> CMP + GD2 + proton in the cytosol. GD2 synthase, encoded by A964_RS02970.
- CMP-N-acetyl-beta-neuraminate(2-) + GT1a <=> CMP + GQ1 + proton in the cytosol. GQ1 synthase, encoded by A964_RS02970.
- CMP-N-acetyl-beta-neuraminate(2-) + N-acetylneuraminosyl-D-galactosyl-N-acetyl-D-galactosaminyl-(N-acetylneuraminosyl)-D-galactosyl-D-glucosylceramide dianion <=> CMP + GT1b + proton in the cytosol. GT1b synthase, encoded by A964_RS02970.